AGORA2 Enterococcus faecalis B69486: Butanoate metabolism
Organism: Enterococcus faecalis B69486
3 reactions and 2 genes.

1. acetolactate decarboxylase (ACLDC), EC 4.1.1.5
   (S)-2-Acetolactate + H+ => (R)-Acetoin + CO2  (cytosol)
   Genes: Q99_RS12035

2. acetoin dehydrogenase complex (ACTNDH), EC 2.3.1.190
   (R)-Acetoin + CoA + NAD+ <=> Acetaldehyde + Acetyl-CoA + H+ + NADH  (cytosol)

3. Butyrate kinase, reversible (BUTKr), EC 2.7.2.7
   ATP + Butyrate <=> ADP + Butanoyl phosphate  (cytosol)
   Genes: Q99_RS09835

Genes: Q99_RS12035, Q99_RS09835